One subsystem of Burkholderia.gladioli_3_model (LanCong07/maize), a genome-scale metabolic model of Burkholderia gladioli: 12 reactions.
The model file names no subsystems; reactions are grouped by the subsystem or pathway that their identifiers have in BiGG, VMH, KEGG or MetaCyc, so a group may be only a fragment of its pathway.

- CoA + FAD + NAD+ + Octacosanoyl-CoA + 2 H+ -> Acetyl-CoA + FADH2 + Hexsanoyl-CoA + NADH in the cytosol. FAD_1, no gene assigned.
- CoA + FAD + Hexsanoyl-CoA + NAD+ + 2 H+ -> Acetyl-CoA + FADH2 + NADH + Tetsanoyl-CoA in the cytosol. FAD_2, no gene assigned.
- CoA + FAD + NAD+ + Tetsanoyl-CoA + 2 H+ -> Acetyl-CoA + Docosanoyl-CoA + FADH2 + NADH in the cytosol. FAD_3, no gene assigned.
- CoA + Docosanoyl-CoA + FAD + NAD+ + 2 H+ -> Acetyl-CoA + 1-eicosanoyl-CoA + FADH2 + NADH in the cytosol. FAD_4, no gene assigned.
- CoA + 1-eicosanoyl-CoA + FAD + NAD+ + 2 H+ -> Acetyl-CoA + FADH2 + NADH + Octadecanoyl-CoA in the cytosol. FAD_5, no gene assigned.
- CoA + FAD + NAD+ + Octadecanoyl-CoA + 2 H+ -> Acetyl-CoA + FADH2 + Hexadecanoyl-CoA + NADH in the cytosol. FAD_6, no gene assigned.
- CoA + FAD + Hexadecanoyl-CoA + NAD+ + 2 H+ -> Acetyl-CoA + FADH2 + NADH + Tetradecanoyl-CoA (n-C14:0CoA) in the cytosol. FAD_7, no gene assigned.
- CoA + FAD + NAD+ + Octanoyl-CoA (n-C8:0CoA) + 2 H+ -> Acetyl-CoA + FADH2 + Hexacosanoyl-CoA + NADH in the cytosol. FAD_11, no gene assigned.
- CoA + FAD + Hexacosanoyl-CoA + NAD+ -> Acetyl-CoA + Butanoyl-CoA + FADH2 + NADH + 2 H+ in the cytosol. FAD_12, no gene assigned.
- Butanoyl-CoA + CoA + FAD + 3 H2O + NAD+ -> 2 Acetyl-CoA + FADH2 + 3 H+ + NADH in the cytosol. FAD_13, no gene assigned.
- ATP + 8 CoA + 7 FAD + 7 H2O + Hexadecanoate (n-C16:0) + 7 NAD+ -> 8 Acetyl-CoA + AMP + 7 FADH2 + 7 H+ + 7 NADH + Diphosphate in the cytosol. Fatty acid oxidation (n-C16:0), no gene assigned.
- ATP + 9 CoA + 8 FAD + 8 H2O + 8 NAD+ + Octadecanoate (n-C18:0) -> 9 Acetyl-CoA + AMP + 8 FADH2 + 8 H+ + 8 NADH + Diphosphate in the cytosol. Fatty acid oxidation (octadecanoate), no gene assigned.

Subsystem: Fatty Acid Metabolism